A KEGG organism pathway
Organism: Moraxella nasicaprae (Prokaryotes > Bacteria > other Gammaproteobacteria > Moraxella) (part 4 of 5)
The steps and any description are KEGG's general ones. This genome's genes are matched to them by orthology.

Reaction sequence 60:
4) Acetyl-[acyl-carrier protein] + Malonyl-[acyl-carrier protein] <=> Acetoacetyl-[acp]. Reaction R04355 (LU297_06260, fabF), as in step 1 of reaction sequence 1.

Reaction sequence 61 (genes listed for only part of it):
1) Dimethylallyl diphosphate + Isopentenyl diphosphate <=> Geranyl diphosphate. Dimethylallyl diphosphate + Isopentenyl diphosphate <=> Diphosphate + Geranyl diphosphate (R01658, EC 2.5.1.1). Catalysed by farnesyl diphosphate synthase: LU297_06525.
2) Geranyl diphosphate + Isopentenyl diphosphate <=> trans,trans-Farnesyl diphosphate. Geranyl diphosphate + Isopentenyl diphosphate <=> Diphosphate + trans,trans-Farnesyl diphosphate (R02003, EC 2.5.1.10). Catalysed by farnesyl diphosphate synthase: LU297_06525.
3) trans,trans-Farnesyl diphosphate + Isopentenyl diphosphate <=> Geranylgeranyl diphosphate. Reaction R02061. No gene is listed for this step.

Reaction sequence 62 (genes listed for only part of it):
1) L-Methionine <=> S-Adenosyl-L-methionine. Orthophosphate + Diphosphate + S-Adenosyl-L-methionine <=> ATP + L-Methionine + H2O (R00177, EC 2.5.1.6). Catalysed by S-adenosylmethionine synthetase: metK (LU297_01495).
2) S-Adenosyl-L-methionine <=> S-Adenosyl-L-homocysteine. Reaction R04858. No gene is listed for this step.
3) S-Adenosyl-L-homocysteine <=> L-Homocysteine. S-Adenosyl-L-homocysteine + H2O <=> Adenosine + L-Homocysteine (R00192, EC 3.13.2.1). Catalysed by adenosylhomocysteinase: ahcY (LU297_01570).
4) L-Serine + L-Homocysteine <=> L-Cystathionine. Reaction R01290. No gene is listed for this step.

Reaction sequence 63 (genes listed for only part of it):
1) GMP <=> Guanosine. GMP + H2O <=> Guanosine + Orthophosphate (R01227, EC 3.1.3.5). Catalysed by 5'-nucleotidase: LU297_07145.
2) Guanosine <=> Guanine. Guanosine + Orthophosphate <=> Guanine + alpha-D-Ribose 1-phosphate (R02147, EC 2.4.2.1). Catalysed by purine-nucleoside/S-methyl-5'-thioadenosine phosphorylase / adenosine deaminase: pgeF.
3) Guanine <=> Xanthine. Reaction R01676. No gene is listed for this step.
4) Xanthine <=> Urate. Reaction R02103 or R02107. No gene is listed for this step.

Further reactions:
- 3-Hydroxypropionyl-CoA <=> Propenoyl-CoA. 3-Hydroxypropionyl-CoA <=> Propenoyl-CoA + H2O (R03045, EC 4.2.1.17). Catalysed by 3-hydroxyacyl-CoA dehydrogenase / enoyl-CoA hydratase / 3-hydroxybutyryl-CoA epimerase / enoyl-CoA isomerase: fadB.
- (3S)-Citramalyl-CoA <=> Acetyl-CoA + Pyruvate (R00237, EC 4.1.3.25). Catalysed by (S)-citramalyl-CoA lyase: LU297_03290.
- 3-Oxo-OPC8-CoA <=> OPC6-CoA. OPC6-CoA + Acetyl-CoA <=> CoA + 3-Oxo-OPC8-CoA (R07891, EC 2.3.1.16). Catalysed by acetyl-CoA acyltransferase: fadA.
- 3-Oxo-OPC6-CoA <=> OPC4-CoA. OPC4-CoA + Acetyl-CoA <=> CoA + 3-Oxo-OPC6-CoA (R07895, EC 2.3.1.16). Catalysed by acetyl-CoA acyltransferase: fadA.
- 3-Oxo-OPC4-CoA <=> (+)-7-Isojasmonic acid CoA. (+)-7-Isojasmonic acid CoA + Acetyl-CoA <=> CoA + 3-Oxo-OPC4-CoA (R07899, EC 2.3.1.16). Catalysed by acetyl-CoA acyltransferase: fadA.
- Pyruvate <=> Phosphoenolpyruvate. ATP + Pyruvate + H2O <=> AMP + Phosphoenolpyruvate + Orthophosphate (R00199, EC 2.7.9.2). Catalysed by pyruvate, water dikinase: ppsA (LU297_09010).
- 2-Oxoglutarate <=> L-Glutamate. L-Glutamate + NADP+ + H2O <=> 2-Oxoglutarate + Ammonia + NADPH + H+ (R00248, EC 1.4.1.4). Catalysed by glutamate dehydrogenase (NADP+): gdhA (LU297_02910).
- 5'-Methylthioadenosine <=> S-Methyl-5-thio-D-ribose 1-phosphate. 5'-Methylthioadenosine + Orthophosphate <=> Adenine + S-Methyl-5-thio-D-ribose 1-phosphate (R01402, EC 2.4.2.28). Catalysed by purine-nucleoside/S-methyl-5'-thioadenosine phosphorylase / adenosine deaminase: pgeF.
- 4-Methylthio-2-oxobutanoic acid <=> L-Methionine. 4-Methylthio-2-oxobutanoic acid + L-Glutamate <=> L-Methionine + 2-Oxoglutarate (R07396, EC 2.6.1.57). Catalysed by aromatic-amino-acid transaminase: LU297_05100.
- 5-Oxopentanoate <=> Glutarate. 5-Oxopentanoate + NAD+ + H2O <=> Glutarate + NADH + H+ (R02401, EC 1.2.1.20). Catalysed by succinate-semialdehyde dehydrogenase / glutarate-semialdehyde dehydrogenase: LU297_03295.
- L-Lysine <=> D-Lysine (R00460, EC 5.1.1.10). Catalysed by amino-acid racemase: alr (LU297_00400).
- Hydroxypyruvate <=> D-Glycerate. D-Glycerate + NAD+ <=> Hydroxypyruvate + NADH + H+ (R01388, EC 1.1.1.29). Catalysed by glycerate dehydrogenase: LU297_06515.
- 2-Phosphoglycolate <=> Glycolate. 2-Phosphoglycolate + H2O <=> Glycolate + Orthophosphate (R01334, EC 3.1.3.18). Catalysed by phosphoglycolate phosphatase: LU297_06500.
- Demethylmenaquinol <=> Menaquinol. Demethylmenaquinol + S-Adenosyl-L-methionine <=> Menaquinol + S-Adenosyl-L-homocysteine (R09736, EC 2.1.1.163). Catalysed by demethylmenaquinone methyltransferase / 2-methoxy-6-polyprenyl-1,4-benzoquinol methylase: ubiE.
- UDP-glucose <=> UDP-glucuronate. UDP-glucose + H2O + 2 NAD+ <=> UDP-glucuronate + 2 NADH + 2 H+ (R00286, EC 1.1.1.22). Catalysed by UDPglucose 6-dehydrogenase: LU297_05685.
- Cob(II)yrinate a,c diamide <=> Adenosyl cobyrinate a,c diamide. 2 ATP + 2 Cob(II)yrinate a,c diamide + [Reduced NADPH---hemoprotein reductase] <=> 2 Triphosphate + 2 Adenosyl cobyrinate a,c diamide + [Oxidized NADPH---hemoprotein reductase] (R12184, EC 2.5.1.17). Catalysed by cob(I)alamin adenosyltransferase: LU297_04765.
- 5-Carboxy-2-pentenoyl-CoA <=> (3S)-3-Hydroxyadipyl-CoA. 5-Carboxy-2-pentenoyl-CoA + H2O <=> (3S)-3-Hydroxyadipyl-CoA (R06942, EC 4.2.1.17). Catalysed by 3-hydroxyacyl-CoA dehydrogenase / enoyl-CoA hydratase / 3-hydroxybutyryl-CoA epimerase / enoyl-CoA isomerase: fadB.
- (3S)-3-Hydroxyadipyl-CoA <=> 3-Oxoadipyl-CoA. (3S)-3-Hydroxyadipyl-CoA + NAD+ <=> 3-Oxoadipyl-CoA + NADH + H+ (R06941, EC 1.1.1.35). Catalysed by 3-hydroxyacyl-CoA dehydrogenase / enoyl-CoA hydratase / 3-hydroxybutyryl-CoA epimerase / enoyl-CoA isomerase: fadB.
- 3-Oxoadipyl-CoA <=> Succinyl-CoA. Succinyl-CoA + Acetyl-CoA <=> CoA + 3-Oxoadipyl-CoA (R00829, EC 2.3.1.16). Catalysed by acetyl-CoA acyltransferase: fadA.
- Coproporphyrin III <=> Fe-coproporphyrin III. Fe-coproporphyrin III + 2 H+ <=> Coproporphyrin III + Fe2+ (R11329, EC 4.99.1.9). Catalysed by protoporphyrin/coproporphyrin ferrochelatase: hemH.
- Nicotinate D-ribonucleotide <=> Deamino-NAD+. ATP + Nicotinate D-ribonucleotide <=> Diphosphate + Deamino-NAD+ (R03005, EC 2.7.7.1, 2.7.7.18). Catalysed by nicotinate-nucleotide adenylyltransferase: nadD (LU297_04285); HTH-type transcriptional regulator, transcriptional repressor of NAD biosynthesis genes: nadR (LU297_04225); bifunctional NMN adenylyltransferase/nudix hydrolase: LU297_04265.
- Deamino-NAD+ <=> NAD+. ATP + Deamino-NAD+ + L-Glutamine + H2O <=> AMP + Diphosphate + NAD+ + L-Glutamate (R00257, EC 6.3.5.1). Catalysed by NAD+ synthase (glutamine-hydrolysing): LU297_07570.
- L-Leucine <=> 4-Methyl-2-oxopentanoate. L-Leucine + 2-Oxoglutarate <=> 4-Methyl-2-oxopentanoate + L-Glutamate (R01090, EC 2.6.1.42). Catalysed by branched-chain amino acid aminotransferase: LU297_00060.
- D-Mannose 6-phosphate <=> D-Mannose 1-phosphate (R01818, EC 5.4.2.8). Catalysed by phosphomannomutase: LU297_05205.
- Pyruvate <=> L-Alanine. L-Alanine + 2-Oxoglutarate <=> Pyruvate + L-Glutamate (R00258, EC 2.6.1.2). Catalysed by alanine-synthesizing transaminase: LU297_08950.
- Anthraniloyl-CoA <=> 2-Methylquinolin-4-ol. Anthraniloyl-CoA + 2 Malonyl-CoA <=> 2-Methylquinolin-4-ol + 3 CO2 + 3 CoA (R12049, EC 2.3.1.-). Catalysed by acyl carrier protein: acpP (LU297_03355).
- Indoleglycerol phosphate <=> Indole. Indoleglycerol phosphate <=> Indole + D-Glyceraldehyde 3-phosphate (R02340, EC 4.2.1.20). Catalysed by tryptophan synthase alpha chain: trpA; tryptophan synthase beta chain: trpB.
- Acetate <=> Acetyl phosphate. ATP + Acetate <=> ADP + Acetyl phosphate (R00315, EC 2.7.2.1). Catalysed by acetate kinase: LU297_03155.
- D-Glucose 1-phosphate <=> UDP-glucose. UTP + D-Glucose 1-phosphate <=> Diphosphate + UDP-glucose (R00289, EC 2.7.7.9). Catalysed by UTP--glucose-1-phosphate uridylyltransferase: LU297_05675.
- 5,10-Methylenetetrahydrofolate <=> 5-Methyltetrahydrofolate. 5-Methyltetrahydrofolate + NAD+ <=> 5,10-Methylenetetrahydrofolate + NADH + H+ (R07168, EC 1.5.1.54). Catalysed by methylenetetrahydrofolate reductase (NADH): metF (LU297_01575).
- Thiamin monophosphate <=> Thiamine. Thiamin monophosphate + H2O <=> Thiamine + Orthophosphate (R02135, EC 3.1.3.100). Catalysed by ribosome biogenesis GTPase / thiamine phosphate phosphatase: rsgA (LU297_02405).
- 2-trans,6-trans-Farnesal <=> Farnesoic acid. 2-trans,6-trans-Farnesal + NAD+ + H2O <=> Farnesoic acid + NADH + H+ (R08146, EC 1.2.1.3). Catalysed by aldehyde dehydrogenase (NAD+): LU297_02180.
- L-Threonine <=> 2-Oxobutanoate. L-Threonine <=> 2-Oxobutanoate + Ammonia (R00996, EC 4.3.1.19). Catalysed by threonine dehydratase: ilvA (LU297_02340).
- 7,8-Dihydroneopterin 3'-triphosphate <=> 6-Pyruvoyltetrahydropterin. 7,8-Dihydroneopterin 3'-triphosphate <=> 6-Pyruvoyltetrahydropterin + Triphosphate (R04286, EC 4.2.3.12). Catalysed by 6-pyruvoyltetrahydropterin/6-carboxytetrahydropterin synthase: LU297_00860.
- N-Acetyl-D-mannosamine 6-phosphate <=> N-Acetylneuraminate 9-phosphate. N-Acetylneuraminate 9-phosphate + Orthophosphate <=> N-Acetyl-D-mannosamine 6-phosphate + Phosphoenolpyruvate + H2O (R04435, EC 2.5.1.56). Catalysed by N-acetylneuraminate synthase: neuB.
- Ammonia <=> L-Glutamine. ATP + L-Glutamate + Ammonia <=> ADP + Orthophosphate + L-Glutamine (R00253, EC 6.3.1.2). Catalysed by glutamine synthetase: glnA (LU297_00885).
- (2R)-3-Sulfolactate <=> 3-Sulfopyruvate. (2R)-3-Sulfolactate + NAD+ <=> 3-Sulfopyruvate + NADH + H+ (R07136, EC 1.1.1.37). Catalysed by malate dehydrogenase: LU297_07610.
- L-Aspartate 4-semialdehyde <=> L-2,4-Diaminobutanoate. L-Glutamate + L-Aspartate 4-semialdehyde <=> 2-Oxoglutarate + L-2,4-Diaminobutanoate (R06977, EC 2.6.1.76). Catalysed by diaminobutyrate-2-oxoglutarate transaminase: LU297_07000.
- Uracil <=> (Z)-3-Ureidoacrylate peracid. Uracil + Reduced FMN + Oxygen <=> (Z)-3-Ureidoacrylate peracid + FMN (R09936, EC 1.14.99.46). Catalysed by flavin reductase: LU297_07540.
- L-Serine <=> Pyruvate. L-Serine <=> Pyruvate + Ammonia (R00220, EC 4.3.1.17, 4.3.1.19). Catalysed by L-serine dehydratase: LU297_08650; threonine dehydratase: ilvA.
- 3-Aminopropanal <=> beta-Alanine. 3-Aminopropanal + NAD+ + H2O <=> beta-Alanine + NADH + H+ (R00904, EC 1.2.1.3). Catalysed by aldehyde dehydrogenase (NAD+): LU297_02180.
- 8-Amino-7-(carboxyamino)nonanoate <=> Dethiobiotin. 8-Amino-7-(carboxyamino)nonanoate + ATP <=> Dethiobiotin + ADP + Orthophosphate (R12934, EC 6.3.3.3). Catalysed by dethiobiotin synthetase: bioD.
- 1D-myo-Inositol 3-phosphate <=> myo-Inositol. 1D-myo-Inositol 3-phosphate + H2O <=> myo-Inositol + Orthophosphate (R01187, EC 3.1.3.25). Catalysed by myo-inositol-1(or 4)-monophosphatase: LU297_01055.
- N4-Acetylaminobutanal <=> 4-Acetamidobutanoate. N4-Acetylaminobutanal + NAD+ + H2O <=> 4-Acetamidobutanoate + NADH + H+ (R05050, EC 1.2.1.3). Catalysed by aldehyde dehydrogenase (NAD+): LU297_02180.
- (S)-Malate <=> Pyruvate + CO2. (S)-Malate + NADP+ <=> Pyruvate + CO2 + NADPH + H+ (R00216, EC 1.1.1.40). Catalysed by malate dehydrogenase (oxaloacetate-decarboxylating)(NADP+): LU297_02860.
- Sulfite <=> Hydrogen sulfide. Hydrogen sulfide + 3 NADP+ + 3 H2O <=> Sulfite + 3 NADPH + 3 H+ (R00858, EC 1.8.1.2). Catalysed by sulfite reductase (NADPH) hemoprotein beta-component: LU297_08970.
- sn-Glycerol 3-phosphate <=> 1-Acyl-sn-glycerol 3-phosphate. sn-Glycerol 3-phosphate + Acyl-CoA <=> 1-Acyl-sn-glycerol 3-phosphate + CoA (R00851, EC 2.3.1.15). Catalysed by glycerol-3-phosphate O-acyltransferase: plsB (LU297_05430).
- 1,2-Diacyl-sn-glycerol <=> Triacylglycerol. Triacylglycerol + CoA <=> 1,2-Diacyl-sn-glycerol + Acyl-CoA (R02251, EC 2.3.1.20). Catalysed by wax synthase / diacylglycerol O-acyltransferase: LU297_01045.
- 2,5-Dioxopentanoate <=> 2-Oxoglutarate. 2,5-Dioxopentanoate + NADP+ + H2O <=> 2-Oxoglutarate + NADPH + H+ (R00264, EC 1.2.1.3). Catalysed by aldehyde dehydrogenase (NAD+): LU297_02180.
- 3-(Methylthio)propanoyl-CoA <=> 3-(Methylthio)acryloyl-CoA. 3-(Methylthio)propanoyl-CoA + Acceptor <=> 3-(Methylthio)acryloyl-CoA + Reduced acceptor (R11130, EC 1.3.99.41). Catalysed by 3-(methylsulfanyl)propanoyl-CoA dehydrogenase: LU297_05500, LU297_07940.
- Prephenate <=> 3-(4-Hydroxyphenyl)pyruvate. Prephenate + NAD+ <=> 3-(4-Hydroxyphenyl)pyruvate + CO2 + NADH + H+ (R01728, EC 1.3.1.12). Catalysed by cyclohexadieny/prephenate dehydrogenase / 3-phosphoshikimate 1-carboxyvinyltransferase: LU297_09290.
- Succinate semialdehyde <=> Succinate. Succinate semialdehyde + NAD+ + H2O <=> Succinate + NADH + H+ (R00713, EC 1.2.1.16). Catalysed by succinate-semialdehyde dehydrogenase / glutarate-semialdehyde dehydrogenase: LU297_03295.
- Succinate semialdehyde <=> Succinate. Succinate semialdehyde + NADP+ + H2O <=> Succinate + NADPH + H+ (R00714, EC 1.2.1.16, 1.2.1.79). Catalysed by succinate-semialdehyde dehydrogenase / glutarate-semialdehyde dehydrogenase: LU297_03295.
- L-Ornithine <=> D-Ornithine (R00672, EC 5.1.1.10). Catalysed by amino-acid racemase: alr.
- L-Arogenate <=> L-Phenylalanine. L-Arogenate <=> L-Phenylalanine + H2O + CO2 (R00691, EC 4.2.1.51). Catalysed by chorismate mutase / prephenate dehydratase: pheA.
- Hexadecanoic acid <=> Palmitoyl-CoA. ATP + Hexadecanoic acid + CoA <=> AMP + Palmitoyl-CoA + Diphosphate (R01280, EC 6.2.1.3). Catalysed by long-chain-fatty-acid---CoA ligase: LU297_03110, LU297_03125.
- Ubiquinone + NADH + H+ => Ubiquinol + NAD+. Ubiquinone + NADH + H+ + 4 H+ <=> Ubiquinol + NAD+ + 4 H+ (R11945, EC 7.1.1.2). Catalysed by NADH-quinone oxidoreductase subunit A: ndhC (LU297_08305); NADH-quinone oxidoreductase subunit B: LU297_08310; NADH-quinone oxidoreductase subunit E: nuoE (LU297_08325); NADH-quinone oxidoreductase subunit F: nuoF (LU297_08330); NADH-quinone oxidoreductase subunit G: nuoG (LU297_08335); NADH-quinone oxidoreductase subunit H: nuoH (LU297_08340); NADH-quinone oxidoreductase subunit I: nuoI (LU297_08345); NADH-quinone oxidoreductase subunit J: nuoJ (LU297_08350); NADH-quinone oxidoreductase subunit K: nuoK (LU297_08355); NADH-quinone oxidoreductase subunit L: nuoL (LU297_08360); NADH-quinone oxidoreductase subunit M: nuoM (LU297_08365); NADH-quinone oxidoreductase subunit N: LU297_08370; NADH-quinone oxidoreductase subunit C/D: nuoC (LU297_08315).
- D-Ribose 5-phosphate <=> 5-Phospho-alpha-D-ribose 1-diphosphate. ATP + D-Ribose 5-phosphate <=> AMP + 5-Phospho-alpha-D-ribose 1-diphosphate (R01049, EC 2.7.6.1). Catalysed by ribose-phosphate pyrophosphokinase: LU297_06180.
- 2-Oxoadipate <=> Glutaryl-CoA. 2-Oxoadipate + CoA + NAD+ <=> Glutaryl-CoA + CO2 + NADH + H+ (R01933, EC 1.2.1.-). Catalysed by dihydrolipoyl dehydrogenase: lpdA; 2-oxoglutarate dehydrogenase E2 component (dihydrolipoamide succinyltransferase): odhB.
- Malonyl-[acyl-carrier protein] + Hexadecanoyl-[acp] <=> 3-Oxostearoyl-[acp]. Hexadecanoyl-[acp] + Malonyl-[acyl-carrier protein] <=> 3-Oxostearoyl-[acp] + Acyl-carrier protein + CO2 (R07762, EC 2.3.1.179, 2.3.1.41). Catalysed by 3-oxoacyl-[acyl-carrier-protein] synthase I: LU297_06260; 3-oxoacyl-[acyl-carrier-protein] synthase II: fabF.
- 3-Oxostearoyl-[acp] <=> (3R)-3-Hydroxyoctadecanoyl-[acyl-carrier protein]. 3-Oxostearoyl-[acp] + NADPH + H+ <=> (3R)-3-Hydroxyoctadecanoyl-[acyl-carrier protein] + NADP+ (R07763, EC 1.1.1.100). Catalysed by 3-oxoacyl-[acyl-carrier protein] reductase: LU297_01640, fabG.
- (3R)-3-Hydroxyoctadecanoyl-[acyl-carrier protein] <=> (2E)-Octadecenoyl-[acp]. (3R)-3-Hydroxyoctadecanoyl-[acyl-carrier protein] <=> (2E)-Octadecenoyl-[acp] + H2O (R07764, EC 2.3.1.-, 4.2.1.-). Catalysed by 3-hydroxyacyl-[acyl-carrier-protein] dehydratase: fabZ.
- (2E)-Octadecenoyl-[acp] <=> Octadecanoyl-[acyl-carrier protein]. (2E)-Octadecenoyl-[acp] + NADH + H+ <=> Octadecanoyl-[acyl-carrier protein] + NAD+ (R07765, EC 1.3.1.9). Catalysed by enoyl-[acyl-carrier protein] reductase I: LU297_09530.
- Retinol <=> Retinal. Retinol + NAD+ <=> Retinal + NADH + H+ (R02124, EC 1.1.1.1). Catalysed by S-(hydroxymethyl)glutathione dehydrogenase / alcohol dehydrogenase: LU297_07250.
- CoA <=> Acyl-carrier protein. CoA + Apo-[acyl-carrier protein] <=> Adenosine 3',5'-bisphosphate + Acyl-carrier protein (R01625, EC 2.7.8.-). Catalysed by 4'-phosphopantetheinyl transferase: LU297_02265.
- Pantetheine 4'-phosphate <=> Dephospho-CoA. Dephospho-CoA + H2O <=> Pantetheine 4'-phosphate + AMP (R03036, EC 3.6.1.9). Catalysed by nucleoside triphosphate diphosphatase: mazG (LU297_05220).
- Acetoacetyl-CoA <=> Acetoacetate. Succinyl-CoA + Acetoacetate <=> Succinate + Acetoacetyl-CoA (R00410, EC 2.8.3.5). Catalysed by 3-oxoacid CoA-transferase subunit A: LU297_00750; 3-oxoacid CoA-transferase subunit B: LU297_00745.
- (S)-3-Hydroxybutanoyl-CoA <=> (R)-3-Hydroxybutanoyl-CoA (R03276, EC 5.1.2.3). Catalysed by 3-hydroxyacyl-CoA dehydrogenase / enoyl-CoA hydratase / 3-hydroxybutyryl-CoA epimerase / enoyl-CoA isomerase: fadB.
- Propanoyl-CoA <=> 2-Methylacetoacetyl-CoA. Propanoyl-CoA + Acetyl-CoA <=> CoA + 2-Methylacetoacetyl-CoA (R00927, EC 2.3.1.16). Catalysed by acetyl-CoA acyltransferase: fadA.
- L-Glutamate <=> L-Glutamine. L-Glutamine + H2O <=> L-Glutamate + Ammonia (R00256, EC 6.3.5.5). Catalysed by carbamoyl-phosphate synthase large subunit: carB; carbamoyl-phosphate synthase small subunit: carA.
- L-Glutamate <=> D-Glutamate (R00260, EC 5.1.1.3). Catalysed by glutamate racemase: murI (LU297_04055).
- L-Glutamate <=> (S)-1-Pyrroline-5-carboxylate. (S)-1-Pyrroline-5-carboxylate + NAD+ + 2 H2O <=> L-Glutamate + NADH + H+ (R00707, EC 1.2.1.88). Catalysed by RHH-type transcriptional regulator, proline utilization regulon repressor / proline dehydrogenase / delta 1-pyrroline-5-carboxylate dehydrogenase: putA.
- L-erythro-4-Hydroxyglutamate <=> L-1-Pyrroline-3-hydroxy-5-carboxylate. L-1-Pyrroline-3-hydroxy-5-carboxylate + NAD+ + 2 H2O <=> L-erythro-4-Hydroxyglutamate + NADH + H+ (R04444, EC 1.2.1.88). Catalysed by RHH-type transcriptional regulator, proline utilization regulon repressor / proline dehydrogenase / delta 1-pyrroline-5-carboxylate dehydrogenase: putA.
- L-erythro-4-Hydroxyglutamate <=> L-1-Pyrroline-3-hydroxy-5-carboxylate. L-1-Pyrroline-3-hydroxy-5-carboxylate + NADP+ + 2 H2O <=> L-erythro-4-Hydroxyglutamate + NADPH + H+ (R04445, EC 1.2.1.88). Catalysed by RHH-type transcriptional regulator, proline utilization regulon repressor / proline dehydrogenase / delta 1-pyrroline-5-carboxylate dehydrogenase: putA.
- L-erythro-4-Hydroxyglutamate <=> L-4-Hydroxyglutamate semialdehyde. L-erythro-4-Hydroxyglutamate + NADH + H+ <=> L-4-Hydroxyglutamate semialdehyde + NAD+ + H2O (R05051, EC 1.2.1.88). Catalysed by RHH-type transcriptional regulator, proline utilization regulon repressor / proline dehydrogenase / delta 1-pyrroline-5-carboxylate dehydrogenase: putA.
- Glycine <=> L-Threonine. L-Threonine <=> Glycine + Acetaldehyde (R00751, EC 4.1.2.48). Catalysed by threonine aldolase: LU297_07095.
- Acetaldehyde <=> Acetate. Acetaldehyde + NAD+ + H2O <=> Acetate + NADH + H+ (R00710, EC 1.2.1.3). Catalysed by aldehyde dehydrogenase (NAD+): LU297_02180.
- Acetaldehyde <=> Acetate. Acetaldehyde + NADP+ + H2O <=> Acetate + NADPH + H+ (R00711, EC 1.2.1.-). Catalysed by aldehyde dehydrogenase: LU297_05775.
- Pyruvate <=> Acetyl-CoA. Pyruvate + CoA + NAD+ <=> Acetyl-CoA + CO2 + NADH + H+ (R00209, EC 1.2.1.104). Catalysed by pyruvate dehydrogenase E1 component: aceE (LU297_08675); dihydrolipoyl dehydrogenase: lpdA; pyruvate dehydrogenase E2 component (dihydrolipoyllysine-residue acetyltransferase): LU297_08680.
- D-Alanine <=> D-Alanyl-D-alanine. ATP + 2 D-Alanine <=> ADP + Orthophosphate + D-Alanyl-D-alanine (R01150, EC 6.3.2.4). Catalysed by D-alanine-D-alanine ligase: LU297_06895.
- L-Cysteine <=> D-Cysteine (R00903, EC 5.1.1.10). Catalysed by amino-acid racemase: alr.
- L-Cysteine + [Enzyme]-cysteine <=> [Enzyme]-S-sulfanylcysteine. [Enzyme]-cysteine + L-Cysteine <=> [Enzyme]-S-sulfanylcysteine + L-Alanine (R07460, EC 2.8.1.7). Catalysed by cysteine desulfurase: LU297_07845.
- Glyoxylate <=> Glycolate. Glycolate + NAD+ <=> Glyoxylate + NADH + H+ (R00717, EC 1.1.1.29). Catalysed by glycerate dehydrogenase: LU297_06515.
- 2-Oxoglutarate <=> Succinyl-CoA. 2-Oxoglutarate + CoA + NAD+ <=> Succinyl-CoA + CO2 + NADH + H+ (R08549, EC 1.2.1.105). Catalysed by 2-oxoglutarate dehydrogenase E1 component: LU297_05780; dihydrolipoyl dehydrogenase: lpdA; 2-oxoglutarate dehydrogenase E2 component (dihydrolipoamide succinyltransferase): odhB.
- L-Glutamine <=> D-Glutamine (R00579, EC 5.1.1.10). Catalysed by amino-acid racemase: alr.
- 2-Methylprop-2-enoyl-CoA <=> (S)-3-Hydroxyisobutyryl-CoA. 2-Methylprop-2-enoyl-CoA + H2O <=> (S)-3-Hydroxyisobutyryl-CoA (R04224, EC 4.2.1.17). Catalysed by 3-hydroxyacyl-CoA dehydrogenase / enoyl-CoA hydratase / 3-hydroxybutyryl-CoA epimerase / enoyl-CoA isomerase: fadB.
- (S)-Methylmalonate semialdehyde <=> Methylmalonate. (S)-Methylmalonate semialdehyde + NAD+ + H2O <=> Methylmalonate + NADH + H+ (R03869, EC 1.2.1.3). Catalysed by aldehyde dehydrogenase (NAD+): LU297_02180.
- (9Z,12Z,15Z)-Octadecatrienoic acid <=> Phosphatidylcholine. Phosphatidylcholine + H2O <=> 1-Acyl-sn-glycero-3-phosphocholine + (9Z,12Z,15Z)-Octadecatrienoic acid (R07859, EC 3.1.1.4). Catalysed by phospholipase A1/A2: LU297_02835.
- (9Z,12Z,15Z)-Octadecatrienoic acid <=> Phosphatidylcholine. Phosphatidylcholine + H2O <=> 2-Acyl-sn-glycero-3-phosphocholine + (9Z,12Z,15Z)-Octadecatrienoic acid (R07860, EC 3.1.1.32). Catalysed by phospholipase A1/A2: LU297_02835.
- D-Phenylalanine <=> Phenylpyruvate. D-Phenylalanine + H2O + Quinone <=> Phenylpyruvate + Ammonia + Hydroquinone (R01374, EC 1.4.5.1). Catalysed by D-amino-acid dehydrogenase: LU297_04865.
- Phenylpyruvate <=> 2-Hydroxyphenylacetate. Phenylpyruvate + Oxygen <=> 2-Hydroxyphenylacetate + CO2 (R01372, EC 1.13.11.27). Catalysed by 4-hydroxyphenylpyruvate dioxygenase: hppD.
- L-Phenylalanine <=> N-Acetyl-L-phenylalanine. Acetyl-CoA + L-Phenylalanine <=> CoA + N-Acetyl-L-phenylalanine (R00693, EC 2.3.1.53). Catalysed by L-phenylalanine/L-methionine N-acetyltransferase: LU297_03560.
- L-Phenylalanine <=> 2-Phenylacetamide. L-Phenylalanine + Oxygen <=> 2-Phenylacetamide + CO2 (R00698, EC 1.11.1.21). Catalysed by catalase-peroxidase: katG (LU297_06765).
- L-Phenylalanine <=> L-Tyrosine. Tetrahydrobiopterin + L-Phenylalanine + Oxygen <=> Dihydrobiopterin + L-Tyrosine + H2O (R01795, EC 1.14.16.1). Catalysed by phenylalanine-4-hydroxylase: phhA (LU297_03235).
- 4-Coumaryl alcohol <=> p-Hydroxyphenyl lignin (R04007, EC 1.11.1.21). Catalysed by catalase-peroxidase: katG.
- Coniferyl alcohol <=> Guaiacyl lignin (R02596, EC 1.11.1.21). Catalysed by catalase-peroxidase: katG.
- Sinapyl alcohol <=> Syringyl lignin (R03919, EC 1.11.1.21). Catalysed by catalase-peroxidase: katG.
- GTP <=> GMP. GTP + H2O <=> GMP + Diphosphate (R00426, EC 3.6.1.9). Catalysed by nucleoside triphosphate diphosphatase: mazG.
- GTP <=> Guanosine 3'-diphosphate 5'-triphosphate. ATP + GTP <=> AMP + Guanosine 3'-diphosphate 5'-triphosphate (R00429, EC 2.7.6.5). Catalysed by GTP pyrophosphokinase: LU297_04410; GTP diphosphokinase / guanosine-3',5'-bis(diphosphate) 3'-diphosphatase: LU297_06960.
- Guanosine 3'-diphosphate 5'-triphosphate <=> Guanosine 3',5'-bis(diphosphate). Guanosine 3'-diphosphate 5'-triphosphate + H2O <=> Guanosine 3',5'-bis(diphosphate) + Orthophosphate (R03409, EC 3.6.1.11, 3.6.1.40). Catalysed by exopolyphosphatase / guanosine-5'-triphosphate,3'-diphosphate pyrophosphatase: ppx (LU297_03670).
- Guanosine 3',5'-bis(diphosphate) <=> GDP. Guanosine 3',5'-bis(diphosphate) + H2O <=> GDP + Diphosphate (R00336, EC 3.1.7.2). Catalysed by GTP diphosphokinase / guanosine-3',5'-bis(diphosphate) 3'-diphosphatase: LU297_06960.
- Guanine <=> GMP. GMP + Diphosphate <=> Guanine + 5-Phospho-alpha-D-ribose 1-diphosphate (R01229, EC 2.4.2.8). Catalysed by hypoxanthine phosphoribosyltransferase: hpt (LU297_01625).
- Xanthine <=> Xanthosine 5'-phosphate. Xanthosine 5'-phosphate + Diphosphate <=> Xanthine + 5-Phospho-alpha-D-ribose 1-diphosphate (R02142, EC 2.4.2.8). Catalysed by hypoxanthine phosphoribosyltransferase: hpt.
- Xanthosine 5'-phosphate <=> Xanthosine. Xanthosine 5'-phosphate + H2O <=> Xanthosine + Orthophosphate (R02719, EC 3.1.3.5). Catalysed by 5'-nucleotidase: LU297_07145.
- dGTP <=> dGMP. dGTP + H2O <=> dGMP + Diphosphate (R01855, EC 3.6.1.-). Catalysed by XTP/dITP diphosphohydrolase: rdgB (LU297_05805).
- Deoxyguanosine <=> dGMP. dGMP + H2O <=> Deoxyguanosine + Orthophosphate (R01968, EC 3.1.3.5). Catalysed by 5'-nucleotidase: LU297_07145.
- Dihydrofolate <=> Folate. Dihydrofolate + NAD+ <=> Folate + NADH + H+ (R02235, EC 1.5.1.3). Catalysed by dihydrofolate reductase: LU297_06710.
- Folate <=> Tetrahydrofolate. Tetrahydrofolate + 2 NAD+ <=> Folate + 2 NADH + 2 H+ (R00937, EC 1.5.1.3). Catalysed by dihydrofolate reductase: LU297_06710.
- Tetrahydrofolate <=> 10-Formyltetrahydrofolate. 10-Formyltetrahydrofolate + H2O <=> Formate + Tetrahydrofolate (R00944, EC 3.5.1.10). Catalysed by formyltetrahydrofolate deformylase: purU (LU297_07200).
- Folinic acid <=> 5,10-Methenyltetrahydrofolate. ATP + Folinic acid + H+ <=> ADP + Orthophosphate + 5,10-Methenyltetrahydrofolate (R02301, EC 6.3.3.2). Catalysed by 5-formyltetrahydrofolate cyclo-ligase: LU297_08615.
- Tetrahydrofolate <=> 10-Formyltetrahydrofolate. L-Methionyl-tRNA + 10-Formyltetrahydrofolate <=> Tetrahydrofolate + N-Formylmethionyl-tRNA (R03940, EC 2.1.2.9). Catalysed by methionyl-tRNA formyltransferase: fmt (LU297_04980).
- Tetrahydrofolate <=> 5,10-Methenyltetrahydrofolate. 5'-Phosphoribosylglycinamide + 5,10-Methenyltetrahydrofolate + H2O <=> 5'-Phosphoribosyl-N-formylglycinamide + Tetrahydrofolate (R04326, EC 2.1.2.2). Catalysed by phosphoribosylglycinamide formyltransferase 1: purN.
- Folate <=> Tetrahydrofolate. Tetrahydrofolate + 2 NADP+ <=> Folate + 2 NADPH + 2 H+ (R00940, EC 1.5.1.3). Catalysed by dihydrofolate reductase: LU297_06710.
- Dihydrofolate <=> Folate. Dihydrofolate + NADP+ <=> Folate + NADPH + H+ (R02236, EC 1.5.1.3). Catalysed by dihydrofolate reductase: LU297_06710.
- Thiosulfate <=> Sulfite. Thiosulfate + Cyanide ion <=> Sulfite + Thiocyanate (R01931, EC 2.8.1.1). Catalysed by thiosulfate sulfurtransferase: LU297_07720.
- P1,P4-Bis(5'-adenosyl)tetraphosphate <=> ADP. P1,P4-Bis(5'-adenosyl)tetraphosphate + H2O <=> 2 ADP (R00125, EC 3.6.1.41). Catalysed by bis(5'-nucleosyl)-tetraphosphatase (symmetrical): LU297_00655.
- Adenosine <=> Adenine. Adenosine + Orthophosphate <=> Adenine + alpha-D-Ribose 1-phosphate (R01561, EC 2.4.2.1). Catalysed by purine-nucleoside/S-methyl-5'-thioadenosine phosphorylase / adenosine deaminase: pgeF.
- AMP <=> Adenine. AMP + Diphosphate <=> Adenine + 5-Phospho-alpha-D-ribose 1-diphosphate (R00190, EC 2.4.2.7). Catalysed by adenine phosphoribosyltransferase: apt (LU297_07985).
- ATP <=> AMP. ATP + H2O <=> AMP + Diphosphate (R00087, EC 3.6.1.9). Catalysed by nucleoside triphosphate diphosphatase: mazG.
- 3',5'-Cyclic AMP <=> AMP. 3',5'-Cyclic AMP + H2O <=> AMP (R00191, EC 3.1.4.53). Catalysed by 3',5'-cyclic-AMP phosphodiesterase: LU297_06575.
- dADP <=> dAMP. ATP + dAMP <=> ADP + dADP (R01547, EC 2.7.4.3). Catalysed by adenylate kinase: adk.
- dAMP <=> Deoxyadenosine. dAMP + H2O <=> Deoxyadenosine + Orthophosphate (R02088, EC 3.1.3.5). Catalysed by 5'-nucleotidase: LU297_07145.
- Cob(I)yrinate a,c diamide <=> Adenosyl cobyrinate a,c diamide. Cob(I)yrinate a,c diamide + ATP <=> Adenosyl cobyrinate a,c diamide + Triphosphate (R05220, EC 2.5.1.17). Catalysed by cob(I)alamin adenosyltransferase: LU297_04765.
- 1-(5'-Phosphoribosyl)-5-amino-4-imidazolecarboxamide <=> 5-Amino-4-imidazolecarboxyamide. 1-(5'-Phosphoribosyl)-5-amino-4-imidazolecarboxamide + Diphosphate <=> 5-Amino-4-imidazolecarboxyamide + 5-Phospho-alpha-D-ribose 1-diphosphate (R04378, EC 2.4.2.7). Catalysed by adenine phosphoribosyltransferase: apt.
- IMP <=> Hypoxanthine. IMP + Diphosphate <=> Hypoxanthine + 5-Phospho-alpha-D-ribose 1-diphosphate (R01132, EC 2.4.2.8). Catalysed by hypoxanthine phosphoribosyltransferase: hpt.
- Dimethylallyl diphosphate <=> tRNA containing 6-isopentenyladenosine. Dimethylallyl diphosphate + tRNA adenine <=> Diphosphate + tRNA containing 6-isopentenyladenosine (R01122, EC 2.5.1.75). Catalysed by tRNA dimethylallyltransferase: miaA (LU297_00850).
- 3-Methyl-2-oxobutanoic acid <=> L-Valine. L-Valine + Pyruvate <=> 3-Methyl-2-oxobutanoic acid + L-Alanine (R01215, EC 2.6.1.66). Catalysed by valine--pyruvate aminotransferase: LU297_04880; alanine-synthesizing transaminase: LU297_08950.
- D-Fructose 1-phosphate <=> Glycerone phosphate. D-Fructose 1-phosphate <=> Glycerone phosphate + D-Glyceraldehyde (R02568, EC 4.1.2.13). Catalysed by fructose-bisphosphate aldolase, class II: fba.
- D-Fructose 1-phosphate <=> D-Fructose 1,6-bisphosphate. ATP + D-Fructose 1-phosphate <=> ADP + D-Fructose 1,6-bisphosphate (R13203, EC 2.7.1.56). Catalysed by 1-phosphofructokinase: pfkB (LU297_08435).
- D-Fructose <=> D-Fructose 1-phosphate. Protein N(pi)-phospho-L-histidine + D-Fructose <=> Protein histidine + D-Fructose 1-phosphate (R03232, EC 2.7.1.202). Catalysed by fructose PTS system EIIBC or EIIC component: LU297_08440.
- CTP <=> CMP. CTP + H2O <=> CMP + Diphosphate (R00515, EC 3.6.1.9, 3.6.1.-). Catalysed by nucleoside triphosphate diphosphatase: mazG; nucleoside triphosphate pyrophosphatase: LU297_03535.
- CMP <=> Cytidine. CMP + H2O <=> Cytidine + Orthophosphate (R00511, EC 3.1.3.5). Catalysed by 5'-nucleotidase: LU297_07145.
- CDP <=> CMP. ATP + CMP <=> ADP + CDP (R00512, EC 2.7.4.25). Catalysed by CMP/dCMP kinase: cmk (LU297_09040).
- dCTP <=> dUTP. dCTP + H2O <=> dUTP + Ammonia (R02325, EC 3.5.4.13). Catalysed by dCTP deaminase: dcd (LU297_01740).
- dUDP <=> dUMP. ATP + dUMP <=> ADP + dUDP (R02098, EC 2.7.4.9). Catalysed by dTMP kinase: tmk.
- L-Serine <=> D-Serine (R00589, EC 5.1.1.10). Catalysed by amino-acid racemase: alr.
- L-Serine <=> Dehydroalanine. L-Serine <=> Dehydroalanine + H2O (R00590, EC 4.3.1.17). Catalysed by L-serine dehydratase: LU297_08650.
- L-Serine <=> 5,10-Methylenetetrahydromethanopterin. L-Serine + 5,6,7,8-Tetrahydromethanopterin <=> 5,10-Methylenetetrahydromethanopterin + Glycine + H2O (R09099, EC 2.1.2.1). Catalysed by glycine hydroxymethyltransferase: LU297_06390.
- N-Acetyl-D-glucosamine <=> N-Acetyl-alpha-D-glucosamine 1-phosphate. N-Acetyl-D-glucosamine + ATP <=> N-Acetyl-alpha-D-glucosamine 1-phosphate + ADP (R08968, EC 2.7.1.162, 2.7.1.-). Catalysed by N-acetylmuramate 1-kinase: LU297_08460.
- Chitobiose <=> N-Acetyl-D-glucosamine. Chitobiose + H2O <=> 2 N-Acetyl-D-glucosamine (R00022, EC 3.2.1.52). Catalysed by beta-N-acetylhexosaminidase: nagZ (LU297_06435).
- Uroporphyrinogen I <=> Coproporphyrinogen I. Uroporphyrinogen I <=> Coproporphyrinogen I + 4 CO2 (R04972, EC 4.1.1.37). Catalysed by uroporphyrinogen decarboxylase: hemE.
- Hydroxyproline <=> L-1-Pyrroline-3-hydroxy-5-carboxylate. Hydroxyproline + NAD+ <=> L-1-Pyrroline-3-hydroxy-5-carboxylate + NADH + H+ (R03291, EC 1.5.1.2). Catalysed by pyrroline-5-carboxylate reductase: proC.
- Hydroxyproline <=> L-1-Pyrroline-3-hydroxy-5-carboxylate. Hydroxyproline + NADP+ <=> L-1-Pyrroline-3-hydroxy-5-carboxylate + NADPH + H+ (R03293, EC 1.5.1.2). Catalysed by pyrroline-5-carboxylate reductase: proC.
- UMP <=> UTP. UTP + H2O <=> UMP + Diphosphate (R00662, EC 3.6.1.9, 3.6.1.-). Catalysed by nucleoside triphosphate diphosphatase: mazG; nucleoside triphosphate pyrophosphatase: LU297_03535.
- UMP <=> Uridine. UMP + H2O <=> Uridine + Orthophosphate (R00963, EC 3.1.3.5). Catalysed by 5'-nucleotidase: LU297_07145.
- UMP <=> Uracil. UMP + Diphosphate <=> Uracil + 5-Phospho-alpha-D-ribose 1-diphosphate (R00966, EC 2.4.2.9). Catalysed by uracil phosphoribosyltransferase: upp (LU297_04180).

This pathway is Metabolic pathways - Moraxella nasicaprae.
KEGG pathway mnc01100
